One subsystem of AGORA2 Escherichia coli KTE31, a genome-scale metabolic model of Escherichia coli KTE31, version 2.01: 17 reactions and 25 genes.

1. aspartate kinase, irreversible
   L-aspartate + ATP -> 4-Phospho-L-aspartate + ADP  (cytosol)
   Genes: 1169349.3.3961.peg or 1169349.3.4063.peg or 1169349.3.607.peg

2. aspartate-semialdehyde dehydrogenase, EC 1.2.1.11
   L-Aspartate 4-semialdehyde + NADP+ + phosphate <-> 4-Phospho-L-aspartate + H+ + NADPH  (cytosol)
   Genes: 1169349.3.2908_2.peg or 1169349.3.291_2.peg

3. homoserine dehydrogenase (NADH), EC 1.1.1.3
   L-homoserine + NAD+ <-> L-Aspartate 4-semialdehyde + H+ + NADH  (cytosol)
   Genes: 1169349.3.4063_1.peg or 1169349.3.607_1.peg

4. homoserine dehydrogenase (NADPH), EC 1.1.1.3
   L-homoserine + NADP+ <-> L-Aspartate 4-semialdehyde + H+ + NADPH  (cytosol)
   Genes: 1169349.3.4063.peg or 1169349.3.607.peg

5. homoserine kinase, EC 2.7.1.39
   ATP + L-homoserine -> ADP + H+ + O-phosphonato-L-homoserine(2-)  (cytosol)
   Genes: 1169349.3.608_6.peg

6. Threonine Synthase, EC 4.2.3.1
   H2O + O-phosphonato-L-homoserine(2-) -> phosphate + L-threonine  (cytosol)
   Genes: 1169349.3.609.peg

7. Threonine aldolase
   L-threonine -> Acetaldehyde + Glycine  (cytosol)
   Genes: 1169349.3.1455.peg

8. glycine-cleavage complex, EC 1.4.4.2
   Glycine + H+ + Lipoylprotein -> S-Aminomethyldihydrolipoylprotein + CO2  (cytosol)
   Genes: WES_RS04360

9. glycine cleavage complex, EC 2.1.2.10
   S-Aminomethyldihydrolipoylprotein + 5,6,7,8-Tetrahydrofolate -> Dihydrolipolprotein + 5,10-Methylenetetrahydrofolate + Ammonium  (cytosol)
   Genes: WES_RS04355 and WES_RS04350

10. glycine-cleavage complex, EC 1.8.1.4
   Dihydrolipolprotein + NAD+ -> H+ + Lipoylprotein + NADH  (cytosol)
   Genes: WES_RS17270 or (WES_RS04355 and WES_RS04360) or (WES_RS04355 and unknown genes

11. Glycine Hydroxymethyltransferase, Reversible, EC 2.1.2.1
   L-serine + 5,6,7,8-Tetrahydrofolate <-> Glycine + H2O + 5,10-Methylenetetrahydrofolate  (cytosol)
   Genes: 1169349.3.3096.peg

12. glycine C-acetyltransferase, EC 2.3.1.29
   Acetyl-CoA + Glycine <-> L-2-amino-3-oxobutanoic acid + CoA  (cytosol)
   Genes: 1169349.3.3528_5.peg or 1169349.3.4144_4.peg

13. L-threonine dehydrogenase, EC 1.1.1.103
   NAD+ + L-threonine -> L-2-amino-3-oxobutanoic acid + H+ + NADH  (cytosol)
   Genes: 1169349.3.4143.peg

14. L-Threonine Deaminase, EC 4.3.1.19
   L-threonine -> 2-Oxobutanoate + Ammonium  (cytosol)
   Genes: 1169349.3.3671_2.peg or 1169349.3.9_3.peg

15. 3-Phospho-D-glycerateNAD+ 2-oxidoreductase, EC 1.1.1.95
   3-Phospho-D-glycerate + NAD+ <-> 3-phosphonatooxypyruvate(3-) + H+ + NADH  (cytosol)
   Genes: 1169349.3.3295.peg or 1169349.3.3386.peg

16. Phosphoserine Transaminase, EC 2.6.1.52
   3-phosphonatooxypyruvate(3-) + L-glutamate -> 2-Oxoglutarate + O-Phospho-L-serine  (cytosol)
   Genes: 1169349.3.1524_2.peg

17. Phosphoserine Phosphatase (L-Serine), EC 3.1.3.3
   H2O + O-Phospho-L-serine -> phosphate + L-serine  (cytosol)
   Genes: 1169349.3.3105_6.peg or 1169349.3.592_4.peg

Subsystem: Glycine, serine, alanine, and threonine metabolism